Pyruvate metabolism in Gardnerella vaginalis
Subsystem of 2702.473 (emmamglass/bacterialvaginosis_interactions), a genome-scale metabolic model of Gardnerella vaginalis. It holds 4 reactions and 4 genes.
The model file names no subsystems; reactions are grouped by the subsystem or pathway that their identifiers have in BiGG, VMH, KEGG or MetaCyc, so a group may be only a fragment of its pathway.
Identifiers like gva:HMPREF0424_0607 are KEGG genes, often of other species, which seem to stand in for this genome's matching genes.

reaction | equation | compartment | EC | gene rule | PMID
rxn01667_c: NTP:pyruvate O2-phosphotransferase | NTP + Pyruvate ⇌ NDP + Phosphoenolpyruvate + H+ | cytosol | 2.7.1.40 | gva:HMPREF0424_0607 | -
rxn32421_c: Phosphoenolpyruvate Carboxylase | H2O + CO2 + Phosphoenolpyruvate ⇌ Phosphate + Oxaloacetate + H+ | cytosol | 4.1.1.31 | gva:HMPREF0424_0018 | -
rxn34258_c: Pyruvate Formate Lyase | CoA + Pyruvate ⇌ Acetyl-CoA + Formate | cytosol | 2.3.1.54 | gva:HMPREF0424_0886 | -
rxn33079_c: Glyoxalase Ii | (R)-S-Lactoylglutathione + H2O ⇌ GSH + D-Lactate + H+ | cytosol | 3.1.2.6 | hde:HDEF_2129 | -

Genes: gva:HMPREF0424_0607, gva:HMPREF0424_0018, gva:HMPREF0424_0886, hde:HDEF_2129